A KEGG organism pathway
Organism: Bradyrhizobium genosp. A (Prokaryotes > Bacteria > Alphaproteobacteria > Bradyrhizobium)
The steps and any description are KEGG's general ones. This genome's genes are matched to them by orthology.
Only part of this genome's gene assignments is listed here.

Reaction sequence 1 (genes listed for only part of it):
1. Phosphoenolpyruvate + D-Erythrose 4-phosphate => 2-Dehydro-3-deoxy-D-arabino-heptonate 7-phosphate. Reaction R01826.
2. 2-Dehydro-3-deoxy-D-arabino-heptonate 7-phosphate => 3-Dehydroquinate. 2-Dehydro-3-deoxy-D-arabino-heptonate 7-phosphate <=> 3-Dehydroquinate + Orthophosphate (R03083, EC 4.2.3.4). Catalysed by 3-dehydroquinate synthase: aroB (ACP2YP_03175).
3. 3-Dehydroquinate <=> 3-Dehydroshikimate. 3-Dehydroquinate <=> 3-Dehydroshikimate + H2O (R03084, EC 4.2.1.10). Catalysed by 3-dehydroquinate dehydratase II: aroQ (ACP2YP_18885).
4. 3-Dehydroshikimate <=> Shikimate. Reaction R02413.
5. Shikimate => Shikimate 3-phosphate. Reaction R02412.
6. Shikimate 3-phosphate <=> 5-O-(1-Carboxyvinyl)-3-phosphoshikimate. Phosphoenolpyruvate + Shikimate 3-phosphate <=> Orthophosphate + 5-O-(1-Carboxyvinyl)-3-phosphoshikimate (R03460, EC 2.5.1.19). Catalysed by 3-phosphoshikimate 1-carboxyvinyltransferase: aroA (ACP2YP_00440).
7. 5-O-(1-Carboxyvinyl)-3-phosphoshikimate => Chorismate. 5-O-(1-Carboxyvinyl)-3-phosphoshikimate <=> Chorismate + Orthophosphate (R01714, EC 4.2.3.5). Catalysed by chorismate synthase: aroC (ACP2YP_10805).

Further reactions:
- Indoleglycerol phosphate <=> L-Tryptophan. L-Serine + Indoleglycerol phosphate <=> L-Tryptophan + D-Glyceraldehyde 3-phosphate + H2O (R02722, EC 4.2.1.20). Catalysed by tryptophan synthase alpha chain: trpA (ACP2YP_00400).
- Phenylpyruvate <=> L-Phenylalanine. L-Phenylalanine + 2-Oxoglutarate <=> Phenylpyruvate + L-Glutamate (R00694, EC 2.6.1.1, 2.6.1.9). Catalysed by aspartate aminotransferase: ACP2YP_31580, ACP2YP_32565, ACP2YP_33530, ACP2YP_33645, ACP2YP_33770; histidinol-phosphate aminotransferase: hisC (ACP2YP_05235), hisC (ACP2YP_24230), hisC (ACP2YP_33395).
- 3-(4-Hydroxyphenyl)pyruvate <=> L-Tyrosine. L-Tyrosine + 2-Oxoglutarate <=> 3-(4-Hydroxyphenyl)pyruvate + L-Glutamate (R00734, EC 2.6.1.1, 2.6.1.9). Catalysed by aspartate aminotransferase: ACP2YP_31580, ACP2YP_32565, ACP2YP_33530, ACP2YP_33645, ACP2YP_33770; histidinol-phosphate aminotransferase: hisC.
- Indoleglycerol phosphate <=> Indole. Indoleglycerol phosphate <=> Indole + D-Glyceraldehyde 3-phosphate (R02340, EC 4.2.1.20). Catalysed by tryptophan synthase alpha chain: trpA.
- Indole => L-Tryptophan. L-Serine + Indole <=> L-Tryptophan + H2O (R00674, EC 4.2.1.20). Catalysed by tryptophan synthase alpha chain: trpA.

The pathway described above: Phenylalanine, tyrosine and tryptophan biosynthesis - Bradyrhizobium genosp. A
KEGG pathway bgea00400
Class: Metabolism > Amino acid metabolism

Modules complete in this genome:
- Shikimate pathway, phosphoenolpyruvate + erythrose-4P => chorismate (M00022)
- Tryptophan biosynthesis, chorismate => tryptophan (M00023)
